iPN730 (itsamit/Lachancea-kluyveri): Reactions with no subsystem (part 1 of 2)
Organism: an organism or community that the file does not name
273 reactions and 209 genes.

- 3-carboxyhex-2-enedioate + H2O <-> Homoisocitrate in the mitochondria. homoacontinate hydratase mitochondrial, encoded by PCCGCIGL_07448.
- Homoisocitrate + NAD <-> H plus + NADH + Oxaloglutarate in the mitochondria. homoisocitrate dehydrogenase (EC 1.1.1.155, 1.1.1.87), encoded by PCCGCIGL_03980.
- 0.01 cdpdag_BS + L_Serine <-> CMP + 0.01 ps_BS + H plus in the mitochondria. phosphatidylserine synthase yeast specific mitochondrial, encoded by PCCGCIGL_04588.
- 0.01 ps_BS + H plus -> CO2 + 0.01 psetha_BS in the mitochondria. phosphatidylserine decarboxylase yeast specific mitochondrial, encoded by PCCGCIGL_04288.
- 2_Methylbutanal + H plus + NADH <-> 2 methyl 1 butanol + NAD in the mitochondria. aldehyde dehydrogenase 2 methylbutanol NAD mitochondrial, encoded by PCCGCIGL_03671 or PCCGCIGL_01252.
- CTP + H plus + 0.01 Phosphatidate yeast specific <-> 0.01 cdpdag_BS + PPi in the mitochondria. CDP Diacylglycerol synthetase yeast specific mitochondrial, encoded by PCCGCIGL_02168.
- Decanoyl_ACP + 3 H plus + Malonyl acyl carrierprotein + 2 NADPH -> ACP + CO2 + Dodecanoyl_ACP + H2O + 2 NADP in the mitochondria. fatty-acyl-ACP synthase (n-C12:0ACP), mitochondrial, encoded by PCCGCIGL_06507 or PCCGCIGL_06049 or PCCGCIGL_02174 or PCCGCIGL_03370 or PCCGCIGL_04970 or PCCGCIGL_07141.
- Dodecanoyl_ACP + 4 H plus + Malonyl acyl carrierprotein + 3 NADPH + O2 -> ACP + CO2 + 3 H2O + 3 NADP + Tetradecenoyl_ACP in the mitochondria. fatty-acyl-ACP synthase (n-C14:1ACP), mitochondrial, encoded by PCCGCIGL_06507 or PCCGCIGL_06049 or PCCGCIGL_02174 or PCCGCIGL_03370 or PCCGCIGL_04970 or PCCGCIGL_07141.
- Dihydrolipoamide + NAD <-> H plus + Lipoamide + NADH in the mitochondria. glycine cleavage complex lipoamide mitochondrial (EC 1.8.1.4), encoded by PCCGCIGL_03395 or PCCGCIGL_00177 or PCCGCIGL_00862 or PCCGCIGL_02772.
- H plus + NADH + Ubiquinone_6 -> NAD + Ubiquinol_6 in the mitochondria. NADH dehydrogenase, mitochondrial (EC 1.6.5.2, 1.6.5.3, 1.6.5.9), encoded by PCCGCIGL_02584 or PCCGCIGL_06507.
- 3 H plus + Malonyl acyl carrierprotein + 2 NADPH + Octanoyl_ACP -> ACP + CO2 + Decanoyl_ACP + H2O + 2 NADP in the mitochondria. fatty-acyl-ACP synthase (n-C10:0ACP), mitochondrial, encoded by PCCGCIGL_06507 or PCCGCIGL_06049 or PCCGCIGL_02174 or PCCGCIGL_03370 or PCCGCIGL_04970 or PCCGCIGL_07141.
- 5 H plus + Malonyl acyl carrierprotein + 4 NADPH + 2 O2 + Palmitoyl_ACP -> ACP + CO2 + 5 H2O + 4 NADP + Octadecynoyl_ACP in the mitochondria. fatty-acyl-ACP synthase (n-C18:2ACP), mitochondrial, encoded by PCCGCIGL_06507 or PCCGCIGL_06049 or PCCGCIGL_02174 or PCCGCIGL_03370 or PCCGCIGL_04970 or PCCGCIGL_07141.
- 2_Oxoglutarate + H plus + Lipoamide <-> CO2 + S_Succinyldihydrolipoamide in the mitochondria. oxoglutarate dehydrogenase lipoamide (EC 1.2.4.2), encoded by PCCGCIGL_07634 or PCCGCIGL_00862 or PCCGCIGL_04055.
- Acetyl_ACP + 9 H plus + 3 Malonyl acyl carrierprotein + 6 NADPH -> 3 ACP + 3 CO2 + 3 H2O + 6 NADP + Octanoyl_ACP in the mitochondria. fatty acyl-ACP synthase (n-C8:0ACP), mitochondrial, lumped reaction, encoded by PCCGCIGL_06507 or PCCGCIGL_06049 or PCCGCIGL_02174 or PCCGCIGL_03370 or PCCGCIGL_04970 or PCCGCIGL_07141.
- Glycine + H plus + Lipoamide <-> S_aminomethyldihydrolipoamide + CO2 in the mitochondria. glycine-cleavage complex (lipoamide), mitochondrial, encoded by PCCGCIGL_03395 or PCCGCIGL_00177 or PCCGCIGL_00862 or PCCGCIGL_02772.
- S_aminomethyldihydrolipoamide + Tetrahydrofolate -> Ammonia + Dihydrolipoamide + 5 10 Methylenetetrahydrofolate in the mitochondria. glycine cleavage system lipoamide irreversible mitochondrial, encoded by PCCGCIGL_03395 or PCCGCIGL_00177 or PCCGCIGL_00862 or PCCGCIGL_02772.
- Dihydrolipoamide + NAD -> H plus + Lipoamide + NADH in the mitochondria. pyruvate dehydrogenase dihydrolipoamide dehydrogenase, encoded by PCCGCIGL_07634 or PCCGCIGL_00862 or PCCGCIGL_04055.
- 2_methylpropanal + H plus + NADH <-> Isobutyl_alcohol + NAD in the mitochondria. aldehyde dehydrogenase isobutyl alcohol NAD mitochondrial, encoded by PCCGCIGL_03671 or PCCGCIGL_01252.
- S Adenosyl L methionine + 0.01 Phosphatidyl N methylethanolamine -> S Adenosyl homocysteine + H plus + 0.01 Phosphatidyl N dimethylethanolamine in the cytosol. methylene-fatty-acyl-phospholipid synthase, yeast-specific, encoded by PCCGCIGL_00650.
- GDP + GTP + H plus -> GppppG + Phosphate in the cytosol. ATP adenylyltransferase, encoded by PCCGCIGL_01616.
- 3_Methylbutanal + H plus + NADPH -> Isoamyl_alcohol + NADP in the cytosol. aldehyde dehydrogenase isoamyl alcohol NADP (EC 1.1.1.265), encoded by PCCGCIGL_02175 or PCCGCIGL_01568. Closed in the default model.
- Acetyl_CoA + Isoamyl_alcohol -> CoA + Isoamyl_acetate in the cytosol. Alcohol Acetyltransferase (isoamyl alcohol), encoded by PCCGCIGL_06287.
- H2O + Isoamyl_acetate -> Acetate + H plus + Isoamyl_alcohol in the cytosol. Isoamyl acetate-hydrolyzing esterase (EC 3.1.1.M7), encoded by PCCGCIGL_05659.
- Acetate + Ethanol + H plus -> Ethyl Acetate + H2O in the cytosol. Ethyl acetate-hydrolyzing esterase, encoded by PCCGCIGL_05659.
- 2_Methylbutanal + H plus + NADH -> 2 methyl 1 butanol + NAD in the cytosol. aldehyde dehydrogenase (2-methylbutanol, NAD), encoded by PCCGCIGL_04824 or PCCGCIGL_02261 or PCCGCIGL_02504 or PCCGCIGL_05132.
- 2 methyl 1 butanol + Acetyl_CoA -> 2 methylbutyl acetate + CoA in the cytosol. Alcohol Acetyltransferase (2-methylbutanol), encoded by PCCGCIGL_06287.
- intermediate methylzymosterol II + H plus + NADPH -> 4_methylzymosterol + NADP in the cytosol. C 3 sterol keto reductase 4 methylzymosterol, encoded by PCCGCIGL_07693.
- 4_methylzymosterol + 3 H plus + 3 NADPH + 3 O2 -> 4 H2O + 3 NADP + zymosterol intermediate 1 in the cytosol. C-4 sterol methyl oxidase (4-methylzymosterol), encoded by PCCGCIGL_06967.
- NAD + zymosterol intermediate 1 -> CO2 + H plus + NADH + zymosterol intermediate 2 in the cytosol. C-3 sterol dehydrogenase (zymosterol), encoded by PCCGCIGL_08045.
- 3 H plus + Malonyl_CoA + 2 NADPH + Myristic_acid -> CO2 + CoA + H2O + Palmitate + 2 NADP in the cytosol. fatty acid synthase (n-C16:0), encoded by PCCGCIGL_01006 or PCCGCIGL_06469 or PCCGCIGL_00207 or PCCGCIGL_00117.
- 3 H plus + Palmitate + Malonyl_CoA + 2 NADPH -> CO2 + CoA + H2O + 2 NADP + Octadecanoate (n-C18:0) in the cytosol. fatty acid synthase (n-C18:0), encoded by PCCGCIGL_01006 or PCCGCIGL_06469 or PCCGCIGL_00207 or PCCGCIGL_00117.
- ATP + CoA + Octadecanoate (n-C18:0) <-> AMP + PPi + strcoa in the cytosol. fatty-acid-CoA ligase (octadecanoate transport via vectoral Co-A coupling) (EC 6.2.1.3), encoded by PCCGCIGL_01114.
- H plus + NADPH + O2 + strcoa -> 2 H2O + NADP + Octadecenoyl_CoA in the cytosol. stearoyl-CoA desaturase (n-C18:0CoA -> n-C18:1CoA), encoded by PCCGCIGL_00446.
- ATP + CoA + octadecenoate <-> AMP + Octadecenoyl_CoA + PPi in the cytosol. fatty-acid-CoA ligase (octadecenoate transport via vectoral Co-A coupling) (EC 6.2.1.3), encoded by PCCGCIGL_01114.
- 0.02 Decanoyl_CoA + 0.06 Lauroyl_CoA + Glycerone_phosphate + 0.17 Hexadecenoyl_CoA + 0.09 Octadecynoyl_CoA + 0.24 Octadecenoyl_CoA + 0.27 Palmitoyl_CoA + 0.05 strcoa + 0.1 Myristoyl_CoA -> 0.01 1 Acyl glycerone 3 phosphate yeast specific + CoA in the cytosol. glycerol 3-phosphate acyltransferase (glycerone phosphate), yeast-specific, encoded by PCCGCIGL_05565 or PCCGCIGL_07985.
- 0.01 1 2 Diacylglycerol yeast specific + 0.02 Decanoyl_CoA + 0.06 Lauroyl_CoA + 0.17 Hexadecenoyl_CoA + 0.09 Octadecynoyl_CoA + 0.24 Octadecenoyl_CoA + 0.27 Palmitoyl_CoA + 0.05 strcoa + 0.1 Myristoyl_CoA -> CoA + 0.01 Triglyceride in the cytosol. triglycerol synthesis, encoded by PCCGCIGL_00109 or PCCGCIGL_07093.
- 3 Acyl CoA + Glycerol <-> 3 CoA + 3 H plus + Triglyceride in the cytosol. Acyl-CoA:L-carnitine O-palmitoyltransferase (EC 2.3.1.21), encoded by unknown gene.
- Ceramide 1 Sphinganine n C26 0 + H plus + NADPH + O2 -> Ceramide 2 Sphinganinen C260OH + H2O + NADP in the cytosol. Ceramide 2 synthase 26C, encoded by PCCGCIGL_02624.
- 3 H plus + Malonyl_CoA + 2 NADPH + tetracosanoate -> CO2 + CoA + H2O + hexacosanoate + 2 NADP in the cytosol. fatty acid synthase (n-C26:0), encoded by PCCGCIGL_01860 or PCCGCIGL_06945 or PCCGCIGL_02104.
- 0.01 cdpdag_BS + L_Serine <-> CMP + 0.01 ps_BS + H plus in the cytosol. phosphatidylserine synthase, yeast-specific, encoded by PCCGCIGL_04588.
- 1.1348 1 3 beta Glucan + 5.3e-05 phosphatidyl 1D myo inositol yeast specific + 0.4588 L_Alanine + 0.046 AMP + 0.1607 L_Arginine + 0.1017 L_Asparagine + 0.2975 L_Aspartate + 59.276 ATP + 0.0447 CMP + 1.7e-05 ps_BS + 4.5e-05 psetha_BS + 0.0066 L_Cysteine + 0.0036 dAMP + 0.0024 dCMP + 0.0024 dGMP + 0.0036 dTMP + 0.0007 Ergosterol + 0.1054 L_Glutamine + 0.3018 L_Glutamate + 0.2904 Glycine + 0.5185 Glycogen + 0.046 GMP + 59.276 H2O + 0.0663 L_Histidine + 0.1927 L_Isoleucine + 0.2964 L_Leucine + 0.2862 L_Lysine + 0.8079 Mannan + 0.0507 L_Methionine + 6e-06 Phosphatidate yeast specific + 6e-05 Lecithin + 0.1339 L_Phenylalanine + 0.1647 L_Proline + 0.00099 Riboflavin + 0.1854 L_Serine + 0.02 Sulfate + 0.1914 L_Threonine + 0.0234 TRHL + 6.6e-05 Triglyceride + 0.0284 L_Tryptophan + 0.102 L_Tyrosine + 0.0599 UMP + 0.2646 L_Valine + 0.0015 Zymosterol -> 59.276 ADP + 58.7 H plus + 59.305 Phosphate in the cytosol. biomass SC5 notrace R biomass SC5 notrace, no gene assigned.
- NADP + L_Serine <-> 2 Aminomalonate semialdehyde + H plus + NADPH in the cytosol. L serine dehydrogenase (EC 1.1.1.276), encoded by PCCGCIGL_06990.
- L Glutamyl 5 phosphate + H plus + NADH -> L Glutamate5 semialdehyde + NAD + Phosphate in the cytosol. glutamate-5-semialdehyde dehydrogenase, encoded by PCCGCIGL_01373.
- L Glutamate5 semialdehyde <-> 1 Pyrroline 5 carboxylate + H2O + H plus in the cytosol. L glutamate 5 semialdehyde dehydratase reversible, no gene assigned.
- H2O + Hexadecenoyl_ACP <-> ACP + H plus + hexadecenoate in the cytosol. fatty-acyl-ACP hydrolase (EC 3.1.2.14), encoded by PCCGCIGL_06469 or PCCGCIGL_00207.
- cis-octadec-11-enoyl-[acyl-carrier protein] + H2O <-> ACP + H plus + octadecenoate in the cytosol. fatty acyl ACP hydrolase, encoded by PCCGCIGL_06469 or PCCGCIGL_00207.
- H2O + Tetradecenoyl_ACP <-> ACP + H plus + tetradecenoate in the cytosol. fatty-acyl-ACP hydrolase (EC 3.1.2.14), encoded by PCCGCIGL_06469 or PCCGCIGL_00207.
- 9 H plus + 3 Malonyl_CoA + 6 NADPH + Octadecanoate (n-C18:0) -> 3 CO2 + 3 CoA + 3 H2O + 6 NADP + tetracosanoate in the cytosol. fatty acid synthase (n-C24:0), lumped reaction, encoded by PCCGCIGL_01860 or PCCGCIGL_06945 or PCCGCIGL_02104.
- H plus + NADPH + zymosterol intermediate 2 -> NADP + Zymosterol in the cytosol. C-3 sterol keto reductase (zymosterol), encoded by PCCGCIGL_07693.
- 3 H plus + Malonyl_CoA + 2 NADPH + Octanoyl_CoA -> CO2 + CoA + Decanoyl_CoA + H2O + 2 NADP in the cytosol. fatty acyl-CoA synthase (n-C10:0CoA), encoded by PCCGCIGL_01006 or PCCGCIGL_06469 or PCCGCIGL_00207 or PCCGCIGL_00117.
- Decanoyl_CoA + 3 H plus + Malonyl_CoA + 2 NADPH -> CO2 + CoA + Lauroyl_CoA + H2O + 2 NADP in the cytosol. fatty-acyl-CoA synthase (n-C12:0CoA), encoded by PCCGCIGL_01006 or PCCGCIGL_06469 or PCCGCIGL_00207 or PCCGCIGL_00117.
- Lauroyl_CoA + 3 H plus + Malonyl_CoA + 2 NADPH -> CO2 + CoA + H2O + 2 NADP + Myristoyl_CoA in the cytosol. fatty-acyl-CoA synthase (n-C14:0CoA), encoded by PCCGCIGL_01006 or PCCGCIGL_06469 or PCCGCIGL_00207 or PCCGCIGL_00117.
- Glycylpeptide + Myristoyl_CoA -> CoA + N_Tetradecanoylglycylpeptide in the cytosol. glycylpeptide N tetradecanoyltransferase (EC 2.3.1.97), encoded by PCCGCIGL_05139.
- 0.01 1 Acyl sn glycerol 3 phosphocholine yeast specific + 0.02 Decanoyl_CoA + 0.06 Lauroyl_CoA + 0.17 Hexadecenoyl_CoA + 0.09 Octadecynoyl_CoA + 0.24 Octadecenoyl_CoA + 0.27 Palmitoyl_CoA + 0.05 strcoa + 0.1 Myristoyl_CoA -> CoA + 0.01 Lecithin in the cytosol. Lyso-phosphatidylcholine acyltransferase acyltransferase, yeast-specific, encoded by PCCGCIGL_04659.
- H2O + 0.01 Lecithin -> Choline + H plus + 0.01 Phosphatidate yeast specific in the cytosol. phospholipase D, yeast-specific, encoded by PCCGCIGL_02823. Closed in the default model.
- Dethiobiotin + S <-> BIOT + 2 H plus in the cytosol. biotin synthase, encoded by PCCGCIGL_01985.
- Ceramide 2 Phytosphingosine n C24 0 + H plus + NADPH + O2 -> Ceramide 3 Phytosphingosine n C24 0OH + H2O + NADP in the cytosol. Ceramide-3 synthase (24C), encoded by PCCGCIGL_02624.
- 2 N Formyl L tyrosine + H plus + NADPH <-> N N bisformyl dityrosine + NADP in the cytosol. N-formyltyrosine oxidase, encoded by PCCGCIGL_05724 or PCCGCIGL_06125.
- CTP + H plus + 0.01 Phosphatidate yeast specific <-> 0.01 cdpdag_BS + PPi in the cytosol. CDP-Diacylglycerol synthetase, yeast-specific, encoded by PCCGCIGL_02168.
- 3 Methyl 2 oxobutanoate + H plus -> 2_methylpropanal + CO2 in the cytosol. 3-Methyl-2-oxobutanoate decarboxylase, encoded by PCCGCIGL_06393.
- 2_methylpropanal + H plus + NADH <-> Isobutyl_alcohol + NAD in the cytosol. aldehyde dehydrogenase (isobutyl alcohol, NAD), encoded by PCCGCIGL_04824 or PCCGCIGL_02261 or PCCGCIGL_02504 or PCCGCIGL_05132.
- Acetyl_CoA + Isobutyl_alcohol -> CoA + isobutyl_acetate in the cytosol. Alcohol Acetyltransferase (isobutyl alcohol), encoded by PCCGCIGL_06287.
- H2O + isobutyl_acetate -> Acetate + H plus + Isobutyl_alcohol in the cytosol. Isobutyl acetate-hydrolyzing esterase, encoded by PCCGCIGL_05659.
- 5 7 2428 Ergostatrienol + H plus + NADH + O2 -> 5 7 22 2428 Ergostatetraenol + 2 H2O + NAD in the cytosol. C-22 sterol desaturase (NAD), encoded by PCCGCIGL_04944 or PCCGCIGL_06175 or PCCGCIGL_03332 or PCCGCIGL_04160.
- Acetyl_CoA + 9 H plus + 3 Malonyl_CoA + 6 NADPH -> 3 CO2 + 3 CoA + 3 H2O + 6 NADP + Octanoyl_CoA in the cytosol. fatty acyl-CoA synthase (n-C8:0CoA), lumped reaction, encoded by PCCGCIGL_01006 or PCCGCIGL_06469 or PCCGCIGL_00207 or PCCGCIGL_00117.
- 2_Methylbutanal + H plus + NADPH -> 2 methyl 1 butanol + NADP in the cytosol. aldehyde dehydrogenase (2-methylbutanol, NADP), encoded by PCCGCIGL_02175 or PCCGCIGL_01568 or PCCGCIGL_05642. Closed in the default model.
- 2 H plus + Lanosterol + 3 NADH + 3 O2 -> 4 4 dimethylcholesta 8 14 24 trienol + Formate + 4 H2O + 3 NAD in the cytosol. cytochrome P450 lanosterol 14-alpha-demethylase (NAD), encoded by PCCGCIGL_04944 or PCCGCIGL_06175 or PCCGCIGL_04160 or PCCGCIGL_05857.
- H2O + 0.01 mannose inositol phosphorylceramide ceramide 1 24C yeast specific <-> Ceramide 1 Sphinganine n C24 0 + H plus + mannose 1D myo Inositol 1 phosphate in the cytosol. Mannose-inositol phosphorylceramide, ceramide-1 (24C) phospholipase C, encoded by PCCGCIGL_01725.
- Ceramide 1 Sphinganine n C24 0 + H plus + NADPH + O2 -> Ceramide 2 Sphinganinen C240OH + H2O + NADP in the cytosol. Ceramide 2 synthase 24C, encoded by PCCGCIGL_02624.
- Ceramide 1 Sphinganine n C24 0 + H plus + NADPH + O2 -> Ceramide 2 Phytosphingosine n C24 0 + H2O + NADP in the cytosol. Ceramide-1 hydroxylase (24C), encoded by PCCGCIGL_06091.
- 1 2 carboxyphenylamino 1 deoxyribulose 5 phosphate + H plus -> CO2 + C'-(3-Indolyl)-glycerol 3-phosphate + H2O in the cytosol. indole-3-glycerol-phosphate synthase (EC 4.1.1.48), encoded by PCCGCIGL_00657.
- C'-(3-Indolyl)-glycerol 3-phosphate + L_Serine -> Glyceraldehyde3_phosphate + H2O + L_Tryptophan in the cytosol. tryptophan synthase indoleglycerol phosphate (EC 4.2.1.20), encoded by PCCGCIGL_07980.
- H plus + NADPH + O2 + Palmitoyl_CoA -> 2 H2O + Hexadecenoyl_CoA + NADP in the cytosol. Palmitoyl-CoA desaturase (n-C16:0CoA -> n-C16:1CoA), encoded by PCCGCIGL_00446.
- ATP + CoA + hexadecenoate <-> AMP + Hexadecenoyl_CoA + PPi in the cytosol. fatty-acid-CoA ligase (hexadecenoate transport via vectoral Co-A coupling) (EC 6.2.1.3), encoded by PCCGCIGL_01114.
- 0.01 Ergosterol + 0.655 Hexadecenoyl_CoA + 0.01 Hexacosanoyl_CoA + 0.27 Octadecenoyl_CoA + 0.02 Palmitoyl_CoA + 0.03 strcoa + 0.015 Myristoyl_CoA <-> CoA + 0.01 ergosterol_ester in the cytosol. Acyl-CoA:ergosterol acyltransferase, yeast-specific, encoded by PCCGCIGL_00109.
- 0.01 ergosterol_ester + H2O -> 0.01 Ergosterol + H plus + 0.02 Palmitate + 0.655 hexadecenoate + 0.01 hexacosanoate + 0.03 Octadecanoate (n-C18:0) + 0.27 octadecenoate + 0.015 Myristic_acid in the cytosol. ergosterol ester hydrolase, yeast-specific, encoded by PCCGCIGL_03756.
- Ergosterol + UDP_glucose -> ergosterol 3 beta D glucoside + H plus + UDP in the cytosol. UDP-glucose:ergosterol glucosyltransferase, encoded by PCCGCIGL_01723.
- Ceramide 1 Sphinganine n C26 0 + H plus + NADPH + O2 -> Ceramide 2 Phytosphingosine n C26 0 + H2O + NADP in the cytosol. Ceramide-1 hydroxylase (26C), encoded by PCCGCIGL_06091.
- Ceramide 2 Phytosphingosine n C26 0 + H plus + NADPH + O2 -> Ceramide 3 Phytosphingosine n C26 0OH + H2O + NADP in the cytosol. Ceramide-3 synthase (26C), encoded by PCCGCIGL_02624.
- 3 H plus + Malonyl_CoA + 2 NADPH + octanoate -> CO2 + CoA + Decanoate + H2O + 2 NADP in the cytosol. fatty acid synthase (n-C10:0), encoded by PCCGCIGL_01006 or PCCGCIGL_06469 or PCCGCIGL_00207 or PCCGCIGL_00117.
- Decanoate + 3 H plus + Malonyl_CoA + 2 NADPH -> CO2 + CoA + Dodecanoate (n-C12:0) + H2O + 2 NADP in the cytosol. fatty acid synthase (n-C12:0), encoded by PCCGCIGL_01006 or PCCGCIGL_06469 or PCCGCIGL_00207 or PCCGCIGL_00117.
- Dodecanoate (n-C12:0) + 3 H plus + Malonyl_CoA + 2 NADPH -> CO2 + CoA + H2O + 2 NADP + Myristic_acid in the cytosol. fatty acid synthase (n-C14:0), encoded by PCCGCIGL_01006 or PCCGCIGL_06469 or PCCGCIGL_00207 or PCCGCIGL_00117.
- Allantoin + H2O <-> Allantoate + H plus in the cytosol. allantoinase reversible reaction (EC 3.5.2.5), encoded by PCCGCIGL_02100.
- 3 H plus + Malonyl_CoA + 2 NADPH + Palmitoyl_CoA -> CO2 + CoA + H2O + 2 NADP + strcoa in the cytosol. fatty-acyl-CoA synthase (n-C18:0CoA), encoded by PCCGCIGL_01006 or PCCGCIGL_06469 or PCCGCIGL_00207 or PCCGCIGL_00117.
- 2 3 Cyclic AMP + H2O + H plus -> AMP 2 phosphate in the cytosol. ADP-ribose 2,3-cyclic phosphodiesterase (EC 3.1.4.37), encoded by PCCGCIGL_06859.
- Acetyl_CoA + 8 H plus + 3 Malonyl_CoA + 6 NADPH -> 3 CO2 + 4 CoA + 2 H2O + 6 NADP + octanoate in the cytosol. fatty acid synthase (n-C8:0), lumped reaction, encoded by PCCGCIGL_01006 or PCCGCIGL_06469 or PCCGCIGL_00207 or PCCGCIGL_00117.
- N Acetyl D glucosamine1 phosphate + H plus + UTP <-> PPi + UDP N acetyl D galactosamine in the cytosol. UDP-N-acetylglucosamine diphosphorylase, encoded by PCCGCIGL_03893.
- UDP N acetyl D galactosamine -> Chitin + H plus + UDP in the cytosol. chitin synthase, encoded by PCCGCIGL_02383 or PCCGCIGL_04323 or PCCGCIGL_02380.
- Chitin + H2O -> Acetate + Chitosan + H plus in the cytosol. chitin deacetylase (EC 3.5.1.41), encoded by PCCGCIGL_08135.
- 2_methylpropanal + H plus + NADPH -> Isobutyl_alcohol + NADP in the cytosol. aldehyde dehydrogenase (isobutyl alcohol, NADP), encoded by PCCGCIGL_02175 or PCCGCIGL_01568. Closed in the default model.
- 2 H plus + Lanosterol + 3 NADPH + 3 O2 -> 4 4 dimethylcholesta 8 14 24 trienol + Formate + 4 H2O + 3 NADP in the cytosol. cytochrome P450 lanosterol 14 alpha demethylase NADP, encoded by PCCGCIGL_06125 or PCCGCIGL_05857.
- 10_Formyltetrahydrofolate + L_Tyrosine <-> N Formyl L tyrosine + H plus + Tetrahydrofolate in the cytosol. L-tyrosine N-formyltransferase, encoded by PCCGCIGL_05726.
- 3 H plus + Malonyl_CoA + 2 NADPH + Myristoyl_CoA -> CO2 + CoA + H2O + 2 NADP + Palmitoyl_CoA in the cytosol. fatty-acyl-CoA synthase (n-C16:0CoA), encoded by PCCGCIGL_01006 or PCCGCIGL_06469 or PCCGCIGL_00207 or PCCGCIGL_00117.
- 2,5-Diaminopentanoate + H plus -> CO2 + Putrescine in the cytosol. Ornithine Decarboxylase (EC 4.1.1.17), encoded by PCCGCIGL_06475.
- L_Aspartate + ATP + Citrulline <-> AMP + N(omega)-(L-Arginino)succinate + H plus + PPi in the cytosol. argininosuccinate synthase reversible (EC 6.3.4.5), encoded by PCCGCIGL_02081.
- N(omega)-(L-Arginino)succinate <-> L_Arginine + Fumarate in the cytosol. argininosuccinate lyase (EC 4.3.2.1), encoded by PCCGCIGL_03111.
- L_Arginine + H2O -> 2,5-Diaminopentanoate + Urea in the cytosol. Arginase, encoded by PCCGCIGL_07216.
- Carbamoylphosphate + 2,5-Diaminopentanoate -> Citrulline + H plus + Phosphate in the cytosol. ornithine carbamoyltransferase irreversible (EC 2.1.3.3), encoded by PCCGCIGL_02866.
- ADP + GTP + H plus -> P1 5 adenosyl P4 5 guanosyl tetraphosphate + Phosphate in the cytosol. ATP adenylyltransferase, encoded by PCCGCIGL_01616.
- Formaldehyde + GSH + NAD <-> S_Formylglutathione + H plus + NADH in the cytosol. formaldehyde dehydrogenase (EC 1.2.1.1), encoded by PCCGCIGL_05132.
- NADP + L_Allothreonine <-> L 2 Amino acetoacetate + H plus + NADPH in the cytosol. L-allo-threonine dehydrogenase, encoded by PCCGCIGL_06990.
- 2 H2O + NADP + Octadecynoyl_CoA <-> H plus + NADPH + O2 + Octadecenoyl_CoA in the cytosol. Oleoyl-CoA desaturase (n-C18:1CoA -> n-C18:2CoA), encoded by unknown gene.
- Acetyl_CoA + 20 H plus + 7 Malonyl_CoA + 14 NADPH -> 7 CO2 + 8 CoA + 6 H2O + Palmitate + 14 NADP in the cytosol. b ketoacyl synthetase palmitate n C16 0, encoded by unknown gene.
- Acetyl_CoA + 19 H plus + 7 Malonyl_CoA + 13 NADPH -> 7 CO2 + 8 CoA + 6 H2O + hexadecenoate + 13 NADP in the cytosol. b-ketoacyl synthetase (n-C16:1), encoded by unknown gene.
- Acetyl_CoA + 22 H plus + 8 Malonyl_CoA + 15 NADPH -> 8 CO2 + 9 CoA + 7 H2O + 15 NADP + octadecenoate in the cytosol. b-ketoacyl synthetase (n-C18:1), encoded by unknown gene.
- 2_Oxoglutarate + 2,5-Diaminopentanoate -> L_Glutamate + L Glutamate5 semialdehyde in the cytosol. ornithine transaminase, encoded by PCCGCIGL_06536.
- Urea <-> 2 NH4 plus + CO2 in the cytosol. Urea Hydrolysis, no gene assigned.
- Ribosylurea <-> Urea in the cytosol. URC4, no gene assigned.
- Fumarate + H2O <-> L_Malate in the cytosol. Fumarase, encoded by PCCGCIGL_03551.
- H2O + 0.01 Phosphatidate yeast specific -> 0.01 1 2 Diacylglycerol yeast specific + Phosphate in the cytosol. diacylglycerol pyrophosphate phosphatase, yeast-specific, encoded by PCCGCIGL_01689 or PCCGCIGL_06117.
- 0.01 1 2 Diacylglycerol yeast specific + CDPcholine -> CMP + H plus + 0.01 Lecithin in the cytosol. diacylglycerol cholinephosphotransferase, yeast-specific, encoded by PCCGCIGL_04202.
- 1 2 Diacylglycerol yeast specific + Lecithin -> 1 Acyl sn glycerol 3 phosphocholine yeast specific + Triglyceride in the cytosol. phosphatidylcholine-diacylglycerol acyltransferase, encoded by PCCGCIGL_00141.
- ATP + CoA + tetradecenoate <-> AMP + PPi + Tetradecenoyl_CoA in the cytosol. fatty-acid-CoA ligase (tetradecenoate transport via vectoral Co-A coupling) (EC 6.2.1.3), encoded by PCCGCIGL_01114.
- Acetyl_CoA + Ethanol -> Ethyl Acetate + CoA in the cytosol. Alcohol Acetyltransferase (ethanol), encoded by PCCGCIGL_06287.
- H2O + 0.01 Inositol phosphorylceramide ceramide 1 24C yeast specific -> Ceramide 1 Sphinganine n C24 0 + H plus + Inositol 1 phosphate in the cytosol. inositol phosphorylceramide, ceramide-1 (24C) phospholipase C, encoded by PCCGCIGL_01725.
- Ubiquinone_6 + Succinate <-> Fumarate + Ubiquinol_6 in the mitochondria. succinate dehydrogenase (ubiquinone-6), mitochondrial (EC 1.3.5.1), encoded by PCCGCIGL_03758 or PCCGCIGL_07546 or PCCGCIGL_06177 or PCCGCIGL_08263.
- Fumarate + H2O <-> L_Malate in the mitochondria. fumarase mitochondrial, encoded by PCCGCIGL_03551.
- S Adenosyl L methionine + 2 3 Carboxy 3 aminopropyl L histidine -> S Adenosyl homocysteine + 2 3 Carboxy 3 methylammoniopropyl L histidine + H plus in the cytosol. diphthine synthase (EC 2.1.1.98), encoded by PCCGCIGL_03018.
- GDP_mannose + 0.01 Inositol phosphorylceramide ceramide 3 24C yeast specific -> GDP + H plus + 0.01 mannose inositol phosphorylceramide ceramide 3 24C yeast specific in the cytosol. mannose-inositol phosphorylceramide synthase (ceramide-3, 24C), yeast-specific, encoded by PCCGCIGL_02175 or PCCGCIGL_07360.
- H2O + 0.01 mannose inositol phosphorylceramide ceramide 3 24C yeast specific -> Ceramide 3 Phytosphingosine n C24 0OH + H plus + mannose 1D myo Inositol 1 phosphate in the cytosol. Mannose-inositol phosphorylceramide, ceramide-3 (24C) phospholipase C, encoded by PCCGCIGL_01725.
- Homocysteine + L_Serine -> Cystathionine + H2O in the cytosol. cystathionine beta synthase (EC 4.2.1.22), encoded by PCCGCIGL_08092.
- Dolichyl phosphate D mannose -> Dolichyl_phosphate + H plus + Mannan in the endoplasmic_Reticulum. Dolichyl-phosphate-mannose--protein mannosyltransferase, endoplasmic reticular, encoded by PCCGCIGL_03872 or PCCGCIGL_01364 or PCCGCIGL_01488 or PCCGCIGL_06367.
- Ceramide 1 Sphinganine n C24 0 + CoA + H plus <-> tetracosanoyl-CoA (n-C24:0CoA) + Sphinganine in the endoplasmic_Reticulum. alkaline ceramidase ceramide 1 endoplasmic reticulum, encoded by PCCGCIGL_07272.
- Ceramide 2 Phytosphingosine n C26 0 + CoA + H plus -> Hexacosanoyl_CoA + Phytosphingosine in the endoplasmic_Reticulum. alkaline ceramidase ceramide 2 endoplasmic reticulum, encoded by PCCGCIGL_07272.
- H plus + NADH + O2 + Supraene -> Squalene 2 3 oxide + H2O + NAD in the endoplasmic_Reticulum. Squalene epoxidase, endoplasmic reticular (NAD), encoded by PCCGCIGL_04944 or PCCGCIGL_06175 or PCCGCIGL_04160 or PCCGCIGL_06286.
- Ceramide 1 Sphinganine n C26 0 + CoA + H plus -> Hexacosanoyl_CoA + Sphinganine in the endoplasmic_Reticulum. alkaline ceramidase ceramide 1 endoplasmic reticulum, encoded by PCCGCIGL_07272.
- Ceramide 2 Phytosphingosine n C24 0 + CoA + H plus -> tetracosanoyl-CoA (n-C24:0CoA) + Phytosphingosine in the endoplasmic_Reticulum. alkaline ceramidase ceramide 2 endoplasmic reticulum, encoded by PCCGCIGL_07272.
- ATP + CoA + hexacosanoate <-> AMP + Hexacosanoyl_CoA + PPi in the peroxisome. fatty-acid--CoA ligase (n-C26:0), peroxisomal, encoded by PCCGCIGL_02778.
- Hexacosanoyl_CoA + O2 -> H2O2 + trans Hexacos 2 enoyl CoA in the peroxisome. acyl-CoA oxidase (hexacanoyl-CoA), peroxisomal, encoded by PCCGCIGL_04586.
- H2O + trans Hexacos 2 enoyl CoA <-> S 3 Hydroxyhexacosyl CoA in the peroxisome. 3-hydroxyacyl-CoA dehydratase (3-hydroxyhexacosyl-CoA), peroxisomal, encoded by PCCGCIGL_00576.
- S 3 Hydroxyhexacosyl CoA + NAD <-> 3 Oxohexacosyl CoA + H plus + NADH in the peroxisome. 3-hydroxyacyl-CoA dehydrogenase (3-oxohexacosyl-CoA), peroxisomal, encoded by PCCGCIGL_00576.
- tetracosanoyl-CoA (n-C24:0CoA) + H2O <-> CoA + H plus + tetracosanoate in the peroxisome. peroxisomal acyl CoA thioesterase, encoded by PCCGCIGL_06376.
- 3 Oxostearoyl CoA + H plus + NADH <-> S 3 Hydroxyoctadecanoyl CoA + NAD in the peroxisome. 3 hydroxyacyl CoA dehydrogenase 3 oxooctadecanoyl CoA peroxisomal (EC 1.1.1.35), encoded by PCCGCIGL_00576.
- S 3 Hydroxyoctadecanoyl CoA <-> H2O + 2E Octadecenoyl CoA in the peroxisome. 3 hydroxyacyl CoA dehydratase 3 hydroxyoctadecanoyl CoA peroxisomal (EC 4.2.1.17), encoded by PCCGCIGL_00576.
- H2O + Adenosine 3 5 bisphosphate -> AMP + Phosphate in the cytosol. 3 5 bisphosphate nucleotidase (EC 3.1.3.7), encoded by PCCGCIGL_02163.
- AMP + ITP <-> ADP + IDP in the cytosol. adentylate kinase (ITP), encoded by PCCGCIGL_07464.
- ATP + CoA + Dodecanoate (n-C12:0) <-> AMP + Lauroyl_CoA + PPi in the peroxisome. fatty acid CoA ligase dodecanoate peroxisomal (EC 6.2.1.3), encoded by PCCGCIGL_04700.